Fatty Acid Metabolism in an organism or community that the file does not name
Subsystem of SRR9220424.asm1 (Gibbons-Lab/2021_microbiome_course_data), a genome-scale metabolic model of an organism or community that the file does not name. It holds 16 reactions and 3 genes.
The model file names no subsystems; reactions are grouped by the subsystem or pathway that their identifiers have in BiGG, VMH, KEGG or MetaCyc, so a group may be only a fragment of its pathway.

- ATP + CoA + Tetradecenoate (n-C14:1) => AMP + Diphosphate + Tetradecenoyl-CoA (n-C14:1CoA) in the cytosol. Fatty acid  CoA ligase  tetradecenoate (EC 6.2.1.3), encoded by k79_241_8.
- ATP + CoA + Hexanoate (n-C6:0) => AMP + Hexanoyl-CoA (n-C6:0CoA) + Diphosphate in the cytosol. Fatty acid  CoA ligase  hexanoate, encoded by k79_241_8.
- H+ + Malonyl CoA => Acetyl-CoA + CO2 in the cytosol. Malonyl-CoA Decarboxylase cytoplasmic (EC 4.1.1.9), encoded by k79_394_18.
- Acetyl-CoA + 8 H+ + 3 Malonyl CoA + 6 NADPH => 3 CO2 + 4 CoA + 2 H2O + 6 NADP+ + Octanoate (n-C8:0) in the cytosol. Fatty acid synthase  n C80   lumped reaction (EC 2.3.1.85), encoded by k79_172_2.
- 3 H+ + Malonyl CoA + 2 NADPH + Octanoate (n-C8:0) => CO2 + CoA + Decanoate (n-C10:0) + H2O + 2 NADP+ in the cytosol. Fatty acid synthase  n C100 (EC 2.3.1.85), encoded by k79_172_2.
- Decanoate (n-C10:0) + 3 H+ + Malonyl CoA + 2 NADPH => CO2 + CoA + Dodecanoate (n-C12:0) + H2O + 2 NADP+ in the cytosol. Fatty acid synthase  n C120 (EC 2.3.1.85), encoded by k79_172_2.
- Dodecanoate (n-C12:0) + 3 H+ + Malonyl CoA + 2 NADPH => CO2 + CoA + H2O + 2 NADP+ + Tetradecanoate (n-C14:0) in the cytosol. Fatty acid synthase  n C140 (EC 2.3.1.85), encoded by k79_172_2.
- 3 H+ + Malonyl CoA + 2 NADPH + Tetradecanoate (n-C14:0) => CO2 + CoA + H2O + Hexadecanoate (n-C16:0) + 2 NADP+ in the cytosol. Fatty acid synthase  n C160 (EC 2.3.1.85), encoded by k79_172_2.
- 3 H+ + Hexadecanoate (n-C16:0) + Malonyl CoA + 2 NADPH => CO2 + CoA + H2O + 2 NADP+ + Octadecanoate (n-C18:0) in the cytosol. Fatty acid synthase  n C180 (EC 2.3.1.85), encoded by k79_172_2.
- ATP + 9 CoA + 8 FAD + 8 H2O + 8 NAD+ + Octadecanoate (n-C18:0) => 9 Acetyl-CoA + AMP + 8 FADH2 + 8 H+ + 8 NADH + Diphosphate in the cytosol. Fatty acid oxidation (octadecanoate), no gene assigned.
- 4 H+ + Hexadecanoate (n-C16:0) + Malonyl CoA + 3 NADPH + O2 => CO2 + CoA + 3 H2O + 3 NADP+ + Octadecenoate (n-C18:1) in the cytosol. Fatty acid synthase  n C181, encoded by k79_172_2.
- 4 H+ + Malonyl CoA + 3 NADPH + O2 + Tetradecanoate (n-C14:0) => CO2 + CoA + 3 H2O + Hexadecenoate (n-C16:1) + 3 NADP+ in the cytosol. Fatty acid synthase  n C161, encoded by k79_172_2.
- ATP + 8 CoA + 6 FAD + 7 H2O + Hexadecenoate (n-C16:1) + 7 NAD+ => 8 Acetyl-CoA + AMP + 6 FADH2 + 7 H+ + 7 NADH + Diphosphate in the cytosol. FAO11, no gene assigned.
- ATP + CoA + Dodecanoate (n-C12:0) => AMP + Dodecanoyl-CoA (n-C12:0CoA) + Diphosphate in the cytosol. Long-Chain-Fatty-Acid Coenzyme A Ligase, encoded by k79_241_8.
- H2O + Pentanoyl-CoA => CoA + H+ + Pentanoate in the cytosol. Fatty acid CoA thioesterase  pentanoate, no gene assigned.
- ATP + CoA + Pentanoate => AMP + Diphosphate + Pentanoyl-CoA in the cytosol. Fatty acid  CoA ligase  pentanoate, encoded by k79_241_8.